AGORA2 Yersinia enterocolitica subsp palearctica YE 150: genome-scale metabolic model of Yersinia enterocolitica subsp palearctica YE 150 (version 2.01)
AGORA2 reconstructs the metabolism of human-associated microbes: drafts from KBase/ModelSEED refined with the DEMETER pipeline (Heinken et al. 2023, PMID 36658342).

The model has 2149 reactions, 1993 metabolites and 1365 genes. Metabolites by compartment: cytosol 1671, extracellular space 161, periplasm 161.

Subsystems (reactions, genes):
- Transport, periplasmatic: 339, 0
- Glycerophospholipid metabolism: 207, 72
- Exchange/demand reaction: 178, 111
- Fatty acid synthesis: 136, 18
- Nucleotide interconversion: 85, 68
- Arginine and proline metabolism: 46, 74
- Xenobiotics metabolism: 46, 35
- Cell wall biosynthesis: 39, 40
- Valine, leucine, and isoleucine metabolism: 36, 40
- Methionine and cysteine metabolism: 36, 43
- Glycolysis/gluconeogenesis: 35, 54
- Vitamin B12 metabolism: 32, 39
- Reactions with no subsystem: 32, 18
- Folate metabolism: 30, 34
- Lipopolysaccharide biosynthesis: 30, 26
- Pyruvate metabolism: 29, 50
- Pentose phosphate pathway: 28, 41
- Ubiquinone and other terpenoid-quinone biosynthesis: 24, 17
- Pentose and glucuronate interconversions: 23, 37
- Glycine, serine, alanine, and threonine metabolism: 23, 41
- Pyrimidine synthesis: 23, 19
- NAD metabolism: 23, 30
- Citric acid cycle: 22, 42
- Starch and sucrose metabolism: 21, 23
- Histidine metabolism: 21, 29
- Flavonoid, isoflavonoid, and polyphenol metabolism: 20, 19
- Biotin metabolism: 19, 13
- Miscellaneous: 19, 31
- Aminosugar metabolism: 19, 34
- Terpenoid backbone biosynthesis: 19, 18
- Pyrimidine catabolism: 18, 22
- Fatty acid oxidation: 18, 18
- Peptide metabolism: 18, 8
- Tryptophan metabolism: 17, 23
- Fructose and mannose metabolism: 17, 35
- Inositol phosphate metabolism: 16, 18
- Lysine metabolism: 16, 22
- Vitamin B6 metabolism: 16, 23
- Phenylalanine metabolism: 16, 36
- Purine catabolism: 15, 18
- Vitamin B2 metabolism: 14, 13
- Alanine and aspartate metabolism: 14, 26
- Thiamine metabolism: 14, 21
- CoA synthesis: 13, 12
- Purine synthesis: 13, 15
- Propanoate metabolism: 12, 31
- Glutathione metabolism: 12, 22
- Sulfur metabolism: 12, 19
- Glutamate metabolism: 12, 18
- Tyrosine metabolism: 11, 26
- Urea cycle: 10, 19
- Galactose metabolism: 10, 18
- Glyoxylate and dicarboxylate metabolism: 9, 18
- Sphingolipid metabolism: 9, 12
- Drug metabolism: 9, 1
- Heme synthesis: 9, 12
- Beta-alanine metabolism: 8, 14
- Butanoate metabolism: 7, 8
- N-glycan degradation: 7, 10
- Aminobenzoate degradation: 6, 11
- Nucleotide sugar metabolism: 6, 13
- Cholesterol metabolism: 5, 8
- O-glycan degradation: 5, 6
- Unassigned: 5, 9
- Toluene degradation: 4, 4
- Nucleotide salvage pathway: 4, 6
- Phenylpropanoid biosynthesis: 4, 2
- Others: 4, 5
- Methane metabolism: 4, 2
- Ascorbate and aldarate metabolism: 4, 5
- Geraniol degradation: 4, 9
- Vitamin A metabolism: 4, 5
- Selenoamino acid metabolism: 4, 8
- Benzoate degradation: 3, 3
- Zeatin biosynthesis: 3, 4
- Xylene degradation: 3, 2
- Plant polysaccharide degradation: 3, 3
- Squalene and cholesterol synthesis: 3, 6
- Primary amine metabolism: 3, 2
- Bile acid metabolism: 3, 2
- Nitrogen metabolism: 3, 3
- Fatty acid biosynthesis: 3, 2
- Taurine and hypotaurine metabolism: 3, 5
- ROS detoxification: 3, 7
- Chlorocyclohexane and chlorobenzene degradation: 2, 1
- Steroid metabolism: 2, 3
- Atrazine degradation: 2, 2
- Oxidative phosphorylation: 2, 4
- Nicotine degradation: 2, 2
- Diterpenoid biosynthesis: 2, 1
- tRNA Charging: 2, 3
- Histone phosphorylation: 2, 6
- Limonene and pinene degradation: 2, 3
- CoA catabolism: 2, 3
- Isoquinoline alkaloid biosynthesis: 2, 2
- Carbon fixation pathways in prokaryotes: 1, 5
- Glycine, serine and threonine metabolism: 1, 1
- Ether lipid metabolism: 1, 1
- Transport, extracellular: 1, 0
- C5-branched dibasic acid metabolism: 1, 2
- Diphthamide synthesis: 1, 1
- Tetrahydrobiopterin metabolism: 1, 1
- Inorganic ion metabolism: 1, 1
- Glycosphingolipid metabolism: 1, 1
- Arachidonic acid metabolism: 1, 2
- Biosynthesis of siderophore group nonribosomal peptides: 1, 3
- Naphthalene degradation: 1, 1
- D-Arginine and D-ornithine metabolism: 1, 2
- Oxalate metabolism: 1, 2
- Cyanoamino acid metabolism: 1, 4
- Lipoate metabolism: 1, 1
- Phosphatidylinositol phosphate metabolism: 1, 1
- Carbon fixation in photosynthetic organisms: 1, 1
- Bile acid synthesis: 1, 2